# Cardiolipin Biosynthesis CL(22:6(4Z,7Z,10Z,13Z,16Z,19Z)/20:4(5Z,8Z,11Z,14Z)/18:2(9Z,12Z)/22:6(4Z,7Z,10Z,13Z,16Z,19Z)) (SMP0337182)

Organism: Mus musculus
Category: Metabolite Pathway / Metabolic

## Description
Cardiolipin (CL) is an important component of the inner mitochondrial membrane where it constitutes about 20% of the total lipid composition. It is essential for the optimal function of numerous enzymes that are involved in mitochondrial energy metabolism (Wikipedia). Cardiolipin biosynthesis occurs mainly in the mitochondria, but there also exists an alternative synthesis route for CDP-diacylglycerol that takes place in the endoplasmic reticulum. This second route may supplement this pathway. All membrane-localized enzymes are coloured dark green in the image. First, dihydroxyacetone phosphate (or glycerone phosphate) from glycolysis is used by the cytosolic enzyme glycerol-3-phosphate dehydrogenase [NAD(+)] to synthesize sn-glycerol 3-phosphate. Second, the mitochondrial outer membrane enzyme glycerol-3-phosphate acyltransferase esterifies an acyl-group to the sn-1 position of sn-glycerol 3-phosphate to form 1-acyl-sn-glycerol 3-phosphate (lysophosphatidic acid or LPA). Third, the enzyme 1-acyl-sn-glycerol-3-phosphate acyltransferase converts LPA into phosphatidic acid (PA or 1,2-diacyl-sn-glycerol 3-phosphate) by esterifying an acyl-group to the sn-2 position of the glycerol backbone. PA is then transferred to the inner mitochondrial membrane to continue cardiolipin synthesis. Fourth, magnesium-dependent phosphatidate cytidylyltransferase catalyzes the conversion of PA into CDP-diacylglycerol. Fifth, CDP-diacylglycerol--glycerol-3-phosphate 3-phosphatidyltransferase synthesizes phosphatidylglycerophosphate (PGP). Sixth, phosphatidylglycerophosphatase and protein-tyrosine phosphatase dephosphorylates PGP to form phosphatidylglycerol (PG). Last, cardiolipin synthase catalyzes the synthesis of cardiolipin by transferring a phosphatidyl group from a second CDP-diacylglycerol to PG. It requires a divalent metal cation cofactor.

## References
PMID 3027100, PMID 3755721, PMID 3015943, PMID 1721057, PMID 16682971, PMID 16141072